AGORA2 Cutibacterium acnes HL067PA1: Nucleotide interconversion
Organism: Cutibacterium acnes HL067PA1
72 reactions and 47 genes.

1. 2,3-Cyclic UMP 3-nucleotidohydrolase (23PDE2), EC 3.1.4.16
   2,3-cyclic UMP(1-) + Water → 3-UMP(2-) + proton  (cytosol)
   Genes: HMPREF9608_RS00525 or HMPREF9608_RS00530

2. 2,3-Cyclic CMP 3-nucleotidohydrolase (23PDE4), EC 3.1.4.16
   2,3-Cyclic CMP + Water → 3-cmp + proton  (cytosol)
   Genes: HMPREF9608_RS00525 or HMPREF9608_RS00530

3. 2,3-Cyclic AMP 3-nucleotidohydrolase (23PDE7), EC 3.1.4.16
   2,3-Cyclic AMP + Water → 3-AMP(2-) + proton  (cytosol)
   Genes: HMPREF9608_RS00530 or HMPREF9608_RS00525

4. 2,3-Cyclic GMP 3-nucleotidohydrolase (23PDE9), EC 3.1.4.16
   2,3-Cyclic GMP + Water → 3-GMP + proton  (cytosol)
   Genes: HMPREF9608_RS00530 or HMPREF9608_RS00525

5. Adenylate Kinase (ADK1), EC 2.7.4.3
   AMP + ATP ⇌ 2 ADP  (cytosol)
   Genes: 765110.3.2308_17.peg

6. Adentylate Kinase (GTP) (ADK3), EC 2.7.4.10, 2.7.4.4
   AMP + GTP ⇌ ADP + GDP  (cytosol)
   Genes: 765110.3.2308_17.peg

7. Adenylate Cyclase (ADNCYC), EC 4.6.1.1
   ATP → 3,5-cyclic AMP(1-) + Diphosphate  (cytosol)
   Genes: HMPREF9608_RS04395 or HMPREF9608_RS04395

8. ADPribose Diphosphatase (ADPRDP), EC 3.6.1.13
   ADPribose + Water → AMP + 2 proton + alpha-D-Ribose 5-phosphate  (cytosol)
   Genes: HMPREF9608_RS00445 or WP_002516495.1

9. Adenylosuccinate Synthase (ADSS), EC 6.3.4.4
   L-aspartate + GTP + IMP → N6-(1,2-Dicarboxyethyl)-AMP + GDP + 2 proton + hydrogenphosphate  (cytosol)
   Genes: 765110.3.82.peg

10. 3, 5-Bisphosphate Nucleotidase (BPNT), EC 3.1.3.7, 3.1.3.97
   Water + adenosine 3,5-bismonophosphate(4-) → AMP + hydrogenphosphate  (cytosol)

11. ATPcytidine 5-Phosphotransferase (CYTDK1), EC 2.7.1.213, 2.7.1.48
   ATP + Cytidine → ADP + CMP + proton  (cytosol)
   Genes: WP_002515978.1

12. cytidine kinase (GTP) (CYTDK2), EC 2.7.1.213, 2.7.1.48
   Cytidine + GTP → CMP + GDP + proton  (cytosol)
   Genes: WP_002515978.1

13. Cytidylate Kinase (CMP) (CYTK1), EC 2.7.4.14, 2.7.4.25
   ATP + CMP ⇌ ADP + CDP  (cytosol)
   Genes: WP_002516760.1 or HMPREF9608_RS07125

14. adenylate kinase (CTP) (ADK5)
   AMP + CTP ⇌ ADP + CDP  (cytosol)
   Genes: 765110.3.2308_17.peg

15. Nucleoside-Diphosphate Kinase (ATP:CDP) (NDPK3), EC 2.7.4.6
   ATP + CDP ⇌ ADP + CTP  (cytosol)
   Genes: HMPREF9608_RS08950 or WP_002515614.1

16. ribonucleoside-triphosphate reductase (CTP) (RNTR3), EC 1.17.4.2
   CTP + Reduced thioredoxin → dCTP + Water + Oxidized thioredoxin  (cytosol)
   Genes: HMPREF9608_RS10375

17. adenylate kinase (dCTP) (ADK8)
   AMP + dCTP ⇌ ADP + dCDP  (cytosol)
   Genes: 765110.3.2308_17.peg

18. Cytidylate Kinase (dCMP) (CYTK2), EC 2.7.4.13, 2.7.4.14, 2.7.4.25
   ATP + dCMP ⇌ ADP + dCDP  (cytosol)
   Genes: HMPREF9608_RS07125 or WP_002516760.1

19. Nucleoside-Diphosphate Kinase (ATP:dCDP) (NDPK7), EC 2.7.4.6
   ATP + dCDP ⇌ ADP + dCTP  (cytosol)
   Genes: HMPREF9608_RS08950 or WP_002515614.1

20. Ribonucleoside-Diphosphate Reductase (CDP) (RNDR3), EC 1.17.4.1
   CDP + Reduced thioredoxin → dCDP + Water + Oxidized thioredoxin  (cytosol)
   Genes: HMPREF9608_RS10455 or HMPREF9608_RS10460

21. Deoxyguanylate Kinase (dGMP:ATP) (DGK1), EC 2.7.4.12, 2.7.4.13, 2.7.4.8
   ATP + dGMP ⇌ ADP + dGDP  (cytosol)
   Genes: (WP_002524944.1 or HMPREF9608_RS07215) or (HMPREF9608_RS07215 or WP_002524944.1)

22. adenylate kinase (dGTP) (ADK9)
   AMP + dGTP ⇌ ADP + dGDP  (cytosol)
   Genes: 765110.3.2308_17.peg

23. Nucleoside-Diphosphate Kinase (ATP:dGDP) (NDPK5), EC 2.7.4.6
   ATP + dGDP ⇌ ADP + dGTP  (cytosol)
   Genes: HMPREF9608_RS08950 or WP_002515614.1

24. Nucleoside triphosphate tripolyhydrolase (NTPTP1), EC 3.1.5.1
   dGTP + Water → Deoxyguanosine + triphosphate(5-)  (cytosol)
   Genes: WP_002525624.1

25. adenylate kinase (Inorganic triphosphate) (ADK2), EC 2.7.4.3
   AMP + triphosphate(5-) ⇌ ADP + Diphosphate  (cytosol)
   Genes: WP_002525150.1 or HMPREF9608_RS00690

26. Deoxyuridine Kinase (ATP:Deoxyuridine) (DURIK1), EC 2.7.1.145, 2.7.1.21
   ATP + Deoxyuridine → ADP + dUMP + proton  (cytosol)
   Genes: HMPREF9608_RS07915 or WP_002518996.1

27. Thymidylate Synthase (TMDS), EC 2.1.1.45
   dUMP + 5,10-Methylenetetrahydrofolate → 7,8-Dihydrofolate + dTMP  (cytosol)
   Genes: 765110.3.2176_20.peg

28. DTMP Kinase (DTMPK), EC 2.7.4.12, 2.7.4.13, 2.7.4.9
   ATP + dTMP → ADP + dTDP  (cytosol)
   Genes: HMPREF9608_RS04630 or WP_002517149.1

29. adenylate kinase (dTTP) (ADK10)
   AMP + dTTP ⇌ ADP + dTDP  (cytosol)
   Genes: 765110.3.2308_17.peg

30. Nucleoside-Diphosphate Kinase (ATP:dTDP) (NDPK4), EC 2.7.4.6
   ATP + dTDP ⇌ ADP + dTTP  (cytosol)
   Genes: HMPREF9608_RS08950 or WP_002515614.1

31. ATP:dUMP Phosphotransferase (URIDK3), EC 3.2.1.18
   ATP + dUMP ⇌ ADP + dUDP  (cytosol)
   Genes: (WP_002524944.1 or HMPREF9608_RS07215) or WP_002517149.1

32. adenylate kinase (dUTP) (ADK11)
   AMP + dUTP ⇌ ADP + dUDP  (cytosol)
   Genes: 765110.3.2308_17.peg

33. Nucleoside-Diphosphate Kinase (ATP:dUDP) (NDPK6), EC 2.7.4.6
   ATP + dUDP ⇌ ADP + dUTP  (cytosol)
   Genes: HMPREF9608_RS08950 or WP_002515614.1

34. Deoxyuridine Phosphorylase (DURIPP), EC 2.4.2.1, 2.4.2.2, 2.4.2.3, 2.4.2.4
   Deoxyuridine + hydrogenphosphate ⇌ 2-Deoxy-D-ribose 1-phosphate + uracil  (cytosol)
   Genes: HMPREF9608_RS01200 or WP_002519602.1

35. IMP Dehydrogenase (IMPD), EC 1.1.1.205
   Water + IMP + Nicotinamide adenine dinucleotide → proton + Nicotinamide adenine dinucleotide - reduced + Xanthosine 5-phosphate  (cytosol)
   Genes: 765110.3.2238_19.peg

36. GMP Synthase (GMPS2), EC 6.3.5.2
   ATP + L-glutamine + Water + Xanthosine 5-phosphate → AMP + L-glutamate + GMP + 2 proton + Diphosphate  (cytosol)
   Genes: 765110.3.2242_18.peg or 765110.3.2243_17.peg or 765110.3.424_17.peg

37. Guanylate Kinase (GMP:ATP) (GK1), EC 2.7.4.8
   ATP + GMP ⇌ ADP + GDP  (cytosol)
   Genes: (HMPREF9608_RS07215 or WP_002524944.1) or (WP_002524944.1 or HMPREF9608_RS07215)

38. guanylate kinase (GMPdATP) (GK2), EC 2.7.4.8
   dATP + GMP ⇌ dADP + GDP  (cytosol)
   Genes: WP_002524944.1 or HMPREF9608_RS07215

39. adenylate kinase (dATP) (ADK7)
   AMP + dATP ⇌ ADP + dADP  (cytosol)
   Genes: 765110.3.2308_17.peg

40. Nucleoside-Diphosphate Kinase (ATP:dADP) (NDPK8), EC 2.7.4.6
   ATP + dADP ⇌ ADP + dATP  (cytosol)
   Genes: HMPREF9608_RS08950 or WP_002515614.1

41. ATP:AMP Phosphotransferase Ec:2.7.4.11 (r0345)
   ATP + dAMP(2-) ⇌ ADP + dADP  (cytosol)
   Genes: WP_002525150.1 or HMPREF9608_RS00690

42. 5-Nucleotidase (GMP) (NTD9), EC 3.1.3.5
   GMP + Water → Guanosine + hydrogenphosphate  (cytosol)
   Genes: HMPREF9608_RS10580 or HMPREF9608_RS10585

43. Guanosine ribohydrolase (GNNUC), EC 3.2.2.1
   Guanosine + Water → Guanine + D-ribose  (cytosol)
   Genes: HMPREF9608_RS10670 or WP_002519490.1

44. Guanosine Aminohydrolase (r1384), EC 3.5.4.15
   Guanosine + Water + proton ⇌ Ammonium + xanthosine  (cytosol)
   Genes: WP_002520514.1 or HMPREF9608_RS07525

45. Purine-Nucleoside Phosphorylase (Xanthosine) (PUNP7), EC 2.4.2.-, 2.4.2.1
   hydrogenphosphate + xanthosine ⇌ alpha-D-Ribose 1-phosphate + Xanthine  (cytosol)
   Genes: HMPREF9608_RS01200 or WP_002519602.1

46. Purine-Nucleoside Phosphorylase (Adenosine) (PUNP1), EC 2.4.2.1
   Adenosine + hydrogenphosphate ⇌ Adenine + alpha-D-Ribose 1-phosphate  (cytosol)
   Genes: HMPREF9608_RS01200 or WP_002519602.1

47. Xanthosine hydrolase (XTSNH), EC 3.2.2.8
   Water + xanthosine → D-ribose + Xanthine  (cytosol)
   Genes: HMPREF9608_RS10670 or WP_002519490.1

48. 5-Nucleotidase (XMP) (NTD10), EC 3.1.3.5
   Water + Xanthosine 5-phosphate → hydrogenphosphate + xanthosine  (cytosol)
   Genes: HMPREF9608_RS10585 or HMPREF9608_RS10580

49. Inosine hydrolase (INSH), EC 3.2.2.8
   Water + Inosine → Hypoxanthine + D-ribose  (cytosol)
   Genes: HMPREF9608_RS10670 or WP_002519490.1

50. Nucleoside-Diphosphate Kinase (ATP:GDP) (NDPK1), EC 2.7.4.6
   ATP + GDP ⇌ ADP + GTP  (cytosol)
   Genes: HMPREF9608_RS08950 or WP_002515614.1

51. Nucleoside-Diphosphate Kinase (ATP:DIDP) (NDPK10), EC 2.7.4.6
   ATP + dIDP ⇌ ADP + dITP(4-)  (cytosol)
   Genes: WP_002515614.1

52. Nucleoside-Diphosphate Kinase (ATP:UDP) (NDPK2), EC 2.7.4.6
   ATP + UDP ⇌ ADP + UTP  (cytosol)
   Genes: 765110.3.534_16.peg

53. CTP Synthase (NH3) (CTPS1), EC 6.3.4.2
   ATP + Ammonium + UTP → ADP + CTP + 2 proton + hydrogenphosphate  (cytosol)
   Genes: HMPREF9608_RS00450 or (WP_014167109.1 or HMPREF9608_RS06230)

54. UTPcytidine 5-phosphotransferase (CYTDK4), EC 2.7.1.48
   Cytidine + UTP → CMP + proton + UDP  (cytosol)
   Genes: WP_002515978.1

55. ribonucleoside-triphosphate reductase (UTP) (RNTR4), EC 1.17.4.2
   Reduced thioredoxin + UTP → dUTP + Water + Oxidized thioredoxin  (cytosol)
   Genes: HMPREF9608_RS10375

56. Uridine triphosphate:AMP phosphotransferase (UTPATPT), EC 2.7.4.10
   AMP + UTP ⇌ ADP + UDP  (cytosol)
   Genes: 765110.3.2308_17.peg

57. ATP:nucleoside-phosphate phosphotransferase (NPPH)
   ATP + Nucleoside phosphate ⇌ ADP + Nucleoside diphosphate  (cytosol)
   Genes: WP_002524944.1 or HMPREF9608_RS07215

58. 5-Nucleotidase (dAMP) (NTD6), EC 3.1.3.5, 3.1.3.89
   dAMP(2-) + Water → 2-deoxyadenosine + hydrogenphosphate  (cytosol)
   Genes: HMPREF9608_RS10580 or HMPREF9608_RS10585

59. Deoxyadenosine Deaminase (DADA), EC 3.5.4.4
   2-deoxyadenosine + Water + proton → Deoxyinosine + Ammonium  (cytosol)
   Genes: HMPREF9608_RS06335 or WP_002519568.1

60. 5-Nucleotidase (AMP) (NTD7), EC 3.1.3.5
   AMP + Water → Adenosine + hydrogenphosphate  (cytosol)
   Genes: HMPREF9608_RS10585 or HMPREF9608_RS10580

61. Adenosine Kinase (ADNK1), EC 2.7.1.20, 2.7.1.74
   Adenosine + ATP → ADP + AMP + proton  (cytosol)
   Genes: WP_002519108.1 or HMPREF9608_RS09110

62. 5-Nucleotidase (dGMP) (NTD8), EC 3.1.3.5, 3.1.3.89
   dGMP + Water → Deoxyguanosine + hydrogenphosphate  (cytosol)
   Genes: HMPREF9608_RS10580 or HMPREF9608_RS10585

63. Ribonucleoside-Diphosphate Reductase (ADP) (RNDR1), EC 1.17.4.1
   ADP + Reduced thioredoxin → dADP + Water + Oxidized thioredoxin  (cytosol)
   Genes: HMPREF9608_RS10455 or HMPREF9608_RS10460

64. Ribonucleoside-Diphosphate Reductase (GDP) (RNDR2), EC 1.17.4.1
   GDP + Reduced thioredoxin → dGDP + Water + Oxidized thioredoxin  (cytosol)
   Genes: HMPREF9608_RS10455 or HMPREF9608_RS10460

65. Ribonucleoside-Diphosphate Reductase (UDP) (RNDR4), EC 1.17.4.1
   Reduced thioredoxin + UDP → dUDP + Water + Oxidized thioredoxin  (cytosol)
   Genes: HMPREF9608_RS10455 or HMPREF9608_RS10460

66. ribonucleoside-triphosphate reductase (ATP) (RNTR1), EC 1.17.4.2
   ATP + Reduced thioredoxin → dATP + Water + Oxidized thioredoxin  (cytosol)
   Genes: HMPREF9608_RS10375

67. ribonucleoside-triphosphate reductase (GTP) (RNTR2), EC 1.17.4.2
   GTP + Reduced thioredoxin → dGTP + Water + Oxidized thioredoxin  (cytosol)
   Genes: HMPREF9608_RS10375

68. Sulfate Adenylyltransferase (SADT), EC 2.7.7.4
   ATP + proton + sulfate → 5-adenylyl sulfate(2-) + Diphosphate  (cytosol)
   Genes: 765110.3.1182_4.peg or 765110.3.1184_11.peg

69. Thymidine Kinase (ATP:Thymidine) (TMDK1), EC 2.7.1.145, 2.7.1.21
   ATP + Thymidine → ADP + dTMP + proton  (cytosol)
   Genes: HMPREF9608_RS07915 or WP_002518996.1

70. UMP Kinase (UMPK), EC 2.7.4.14, 2.7.4.22, 2.7.4.4
   ATP + UMP ⇌ ADP + UDP  (cytosol)
   Genes: (WP_002525150.1 or HMPREF9608_RS00690) or (HMPREF9608_RS07215 or WP_002524944.1)

71. ITPcytidine 5-phosphotransferase (CYTDK3), EC 2.7.4.14
   Cytidine + ITP(3-) → CMP + proton + IDP(3-)  (cytosol)
   Genes: WP_002516760.1 or HMPREF9608_RS07125

72. Nucleoside-Diphosphate Kinase (ATP:IDP) (NDPK9), EC 2.7.4.6
   ATP + IDP(3-) ⇌ ADP + ITP(3-)  (cytosol)
   Genes: HMPREF9608_RS08950 or WP_002515614.1